Biosynthesis of various antibiotics - Paenibacillus sp. FSL R5-0912
KEGG pathway paeq00998
Organism: Paenibacillus sp. FSL R5-0912 (Prokaryotes > Bacteria > Bacilli > Paenibacillus)
Projected from a reference pathway through KEGG orthologs, so not all of it need apply to this organism.
Class: Metabolism > Biosynthesis of other secondary metabolites

## Reactions
- Anthraniloyl-CoA => 2-Methylquinolin-4-ol. Anthraniloyl-CoA + 2 Malonyl-CoA <=> 2-Methylquinolin-4-ol + 3 CO2 + 3 CoA (R12049, EC 2.3.1.-). Catalysed by acyl carrier protein: R50912_16010, R50912_18005, R50912_24445.
- O-Phospho-L-serine => N-[(2S)-2-Amino-2-carboxyethyl]-L-glutamate. O-Phospho-L-serine + L-Glutamate <=> N-[(2S)-2-Amino-2-carboxyethyl]-L-glutamate + Orthophosphate (R11705, EC 2.5.1.140). Catalysed by N-(2-amino-2-carboxyethyl)-L-glutamate synthase: R50912_13300.
